One subsystem of 29382.24 (emmamglass/PATHGENN), a genome-scale metabolic model of Staphylococcus cohnii: 16 reactions and 26 genes.
The model file names no subsystems; reactions are grouped by the subsystem or pathway that their identifiers have in BiGG, VMH, KEGG or MetaCyc, so a group may be only a fragment of its pathway.
Gene identifiers with a prefix, such as tur:AT726_10585, appear to be sequence matches in KEGG and can belong to other species.

1. Glyoxalase Ii, EC 3.1.2.6
   (R)-S-Lactoylglutathione + H2O <-> GSH + D-Lactate + H+  (cytosol)
   Genes: tur:AT726_10585 or phx:KGNDJEFE_00345 or bpsi:IX83_06805 or stha:NCTC11429_00631 or sxy:BE24_13090 or cbol:CGC65_25680 or scoh:BZ166_10650

2. (R)-S-Lactoylglutathione methylglyoxal-lyase (isomerizing), EC 4.4.1.5
   (R)-S-Lactoylglutathione <-> 2-Oxopropanal + GSH  (cytosol)
   Genes: hals:D7D81_08025 or scoh:BZ166_01405 or cohn:KCTCHS21_57290 or bacq:DOE78_10625 or msg:MSMEI_6447

3. Aldehyde Dehydrogenase, EC 1.2.1.22, 1.2.1.23, 1.2.1.3
   H2O + NAD + 2-Oxopropanal <-> NADH + Pyruvate + 2 H+  (cytosol)
   Genes: scoh:BZ166_06490

4. Pyruvate:oxygen 2-oxidoreductase (phosphorylating), EC 1.2.3.3
   O2 + Phosphate + Pyruvate + H+ -> Acetylphosphate + CO2 + H2O2  (cytosol)
   Genes: scoh:BZ166_06285

5. Acylphosphatase, EC 3.6.1.7
   H2O + Acetylphosphate -> Phosphate + Acetate + H+  (cytosol)
   Genes: scoh:BZ166_11310

6. ATP:acetate adenylyltransferase, EC 6.2.1.1
   Acetate + ATP -> Acetyl adenylate + PPi  (cytosol)
   Genes: scoh:BZ166_09730 or scoh:BZ166_04075

7. Acetyl Adenylate:Coa Acetyltransferase, EC 6.2.1.1
   CoA + Acetyl adenylate <-> AMP + Acetyl-CoA + H+  (cytosol)
   Genes: scoh:BZ166_09730 or scoh:BZ166_04075

8. Acetyl-CoA:propanoate CoA-transferase, EC 2.8.3.1
   Acetyl-CoA + Propionate <-> Acetate + Propionyl-CoA  (cytosol)
   Genes: snl:BJD96_13690

9. Pyruvate Formate Lyase, EC 2.3.1.54
   CoA + Pyruvate <-> Acetyl-CoA + Formate  (cytosol)
   Genes: scoh:BZ166_09320

10. NTP:pyruvate O2-phosphotransferase, EC 2.7.1.40
   NTP + Pyruvate <-> NDP + Phosphoenolpyruvate + H+  (cytosol)
   Genes: scoh:BZ166_09920

11. D-Lactate Dehydrogenase, EC 1.1.1.28
   NAD + D-Lactate <-> NADH + Pyruvate + H+  (cytosol)
   Genes: scoh:BZ166_06115

12. Ppdk, EC 2.7.9.1
   ATP + Phosphate + Pyruvate -> PPi + AMP + Phosphoenolpyruvate + 2 H+  (cytosol)
   Genes: scoh:BZ166_05555

13. 'malic' enzyme, EC 1.1.1.38, 1.1.1.39
   NAD + L-Malate <-> NADH + CO2 + Pyruvate  (cytosol)
   Genes: scoh:BZ166_09900

14. Lactate Racemase, EC 5.1.2.1
   L-Lactate <-> D-Lactate  (cytosol)
   Genes: snl:BJD96_01305

15. (S)-Malate:(acceptor) oxidoreductase, EC 1.1.5.4
   FAD + L-Malate <-> Oxaloacetate + FADH2  (cytosol)
   Genes: snl:BJD96_03015 or snl:BJD96_00905

16. (S)-lactaldehyde:NAD+ oxidoreductase, EC 1.2.1.-, 1.2.1.21, 1.2.1.22
   L-Lactaldehyde + H2O + NAD <-> NADH + 2 H+ + L-Lactate  (cytosol)
   Genes: scoh:BZ166_06490

Subsystem: Pyruvate metabolism